D-threonate degradation in an organism or community that the file does not name
Subsystem of bin_196 (David-Lee86/min-com-choc), a genome-scale metabolic model of an organism or community that the file does not name. It holds 3 reactions and 8 genes.

1. RXN-18596
   ATP + D-threonate => ADP + 4-phospho-D-threonate + H+  (cytosol)
   Genes: (bin_196_contig53_2643_2945_-) or (bin_196_contig53_3349_3558_-) or (bin_196_contig47_1189_2217_-) or (bin_196_contig53_3144_3332_-) or (bin_196_contig47_903_1220_-)

2. RXN-18599
   4-phospho-D-threonate + NAD+ => 3-dehydro-4-phospho-L-erythronate + NADH + H+  (cytosol)

3. RXN-18588
   3-dehydro-4-phospho-L-erythronate + H+ => glycerone phosphate + CO2  (cytosol)
   Genes: (bin_196_contig47_4066_4602_-) or (bin_196_contig90_5798_6085_+) or (bin_196_contig90_5557_5709_+)

Genes: bin_196_contig47_4066_4602_-, bin_196_contig90_5798_6085_+, bin_196_contig90_5557_5709_+, bin_196_contig53_2643_2945_-, bin_196_contig53_3349_3558_-, bin_196_contig47_1189_2217_-, bin_196_contig53_3144_3332_-, bin_196_contig47_903_1220_-